One subsystem of JX_bin_15_pep (JianfengLiu1/Biohydrogen_GEMs_iMeta), a genome-scale metabolic model of an organism or community that the file does not name: 7 reactions and 11 genes.
The model file names no subsystems; reactions are grouped by the subsystem or pathway that their identifiers have in BiGG, VMH, KEGG or MetaCyc, so a group may be only a fragment of its pathway.

- 4-Hydroxy-L-threonine ⇌ Glycolaldehyde + Glycine in the cytosol. 4-hydroxy-L-threonine aldolase, no gene assigned.
- L-Serine + 5,6,7,8-Tetrahydrofolate ⇌ Glycine + H2O + 5,10-Methylenetetrahydrofolate in the cytosol. Glycine hydroxymethyltransferase, reversible (EC 2.1.2.1), encoded by JX_bin_15_GM000178 or JX_bin_15_GM001174.
- Acetyl-CoA + Glycine ⇌ L-2-Amino-3-oxobutanoate + CoA in the cytosol. Glycine C-acetyltransferase (EC 2.3.1.29, 2.3.1.37), encoded by JX_bin_15_GM001179.
- ATP + (R)-Glycerate → D-Glycerate 2-phosphate + ADP + H+ in the cytosol. Glycerate kinase (EC 2.7.1.165, 2.7.1.31), no gene assigned.
- 3-Phospho-D-glycerate + NAD+ → 3-Phosphohydroxypyruvate + H+ + NADH in the cytosol. Phosphoglycerate dehydrogenase (EC 1.1.1.95), encoded by JX_bin_15_GM000495 or JX_bin_15_GM000718 or JX_bin_15_GM001162.
- 3-Phosphohydroxypyruvate + L-Glutamate → 2-Oxoglutarate + O-Phospho-L-serine in the cytosol. Phosphoserine transaminase (EC 2.6.1.52), encoded by JX_bin_15_GM001161.
- L-Serine → Ammonium + Pyruvate in the cytosol. L-serine deaminase (EC 4.3.1.15, 4.3.1.17, 4.3.1.19), encoded by JX_bin_15_GM000194 or JX_bin_15_GM000362 or JX_bin_15_GM000859 or (JX_bin_15_GM000859 and JX_bin_15_GM000860).

Genes: JX_bin_15_GM000178, JX_bin_15_GM001174, JX_bin_15_GM001179, JX_bin_15_GM000495, JX_bin_15_GM000718, JX_bin_15_GM001162, JX_bin_15_GM001161, JX_bin_15_GM000194, JX_bin_15_GM000362, JX_bin_15_GM000859, JX_bin_15_GM000860

Subsystem: Glycine and Serine Metabolism